2-Oxocarboxylic acid metabolism - Pseudomonas cremoricolorata
KEGG pathway psw01210
Organism: Pseudomonas cremoricolorata (Prokaryotes > Bacteria > other Gammaproteobacteria > Pseudomonas)
The steps and any description are KEGG's general ones. This genome's genes are matched to them by orthology.
Only part of this genome's gene assignments is listed here.
Class: Pathway map

2-Oxocarboxylic acids, also called 2-oxo acids and alpha-keto acids, are the most elementary set of metabolites that includes pyruvate (2-oxopropanoate), 2-oxobutanoate, oxaloacetate (2-oxosuccinate) and 2-oxoglutarate. This diagram illustrates the architecture of chain extension and modification reaction modules for 2-oxocarboxylic acids. The chain extension module RM001 is a tricarboxylic pathway where acetyl-CoA derived carbon is used to extend the chain length by one. The chain modification modules RM002 (including RM032) and RM033, together with a reductive amination step (RC00006 or RC00036), generate basic and branched-chain amino acids, respectively. The modification module RM030 is used in the biosynthesis of glucosinolates, a class of plant secondary metabolites, for conversion to oxime followed by addition of thio-glucose moiety. Furthermore, the chain extension from 2-oxoadipate to 2-oxosuberate is followed by coenzyme B biosynthesis in methonogenic archaea.

Valine/isoleucine biosynthesis, pyruvate => valine / 2-oxobutanoate => isoleucine (module M00019, complete in this genome)
Step 1: Pyruvate => (S)-2-Acetolactate. (S)-2-Acetolactate + CO2 <=> 2 Pyruvate (R00226, EC 2.2.1.6). Catalysed by acetolactate synthase I/II/III large subunit: LK03_00430, LK03_02435, LK03_20530; acetolactate synthase I/III small subunit: ilvH (LK03_02430).
Step 2: (S)-2-Acetolactate <=> 3-Hydroxy-3-methyl-2-oxobutanoic acid (R05071, EC 1.1.1.86). Catalysed by ketol-acid reductoisomerase: LK03_02425.
Step 3: 3-Hydroxy-3-methyl-2-oxobutanoic acid => (R)-2,3-Dihydroxy-3-methylbutanoate. (R)-2,3-Dihydroxy-3-methylbutanoate + NADP+ <=> 3-Hydroxy-3-methyl-2-oxobutanoic acid + NADPH + H+ (R04440, EC 1.1.1.86). Catalysed by ketol-acid reductoisomerase: LK03_02425.
  Alternative to steps 2-3: (S)-2-Acetolactate => (R)-2,3-Dihydroxy-3-methylbutanoate. (R)-2,3-Dihydroxy-3-methylbutanoate + NADP+ <=> (S)-2-Acetolactate + NADPH + H+ (R04439, EC 1.1.1.86). Catalysed by ketol-acid reductoisomerase: LK03_02425.
Step 4: (R)-2,3-Dihydroxy-3-methylbutanoate => 3-Methyl-2-oxobutanoic acid. (R)-2,3-Dihydroxy-3-methylbutanoate <=> 3-Methyl-2-oxobutanoic acid + H2O (R04441, EC 4.2.1.9). Catalysed by dihydroxy-acid dehydratase: LK03_04540.
Step 5: 3-Methyl-2-oxobutanoic acid <=> L-Valine. L-Valine + 2-Oxoglutarate <=> 3-Methyl-2-oxobutanoic acid + L-Glutamate (R01214, EC 2.6.1.42). Catalysed by branched-chain amino acid aminotransferase: LK03_16605.
Step 6: New starting compound: 2-Oxobutanoate => (S)-2-Aceto-2-hydroxybutanoate. Pyruvate + 2-Oxobutanoate <=> (S)-2-Aceto-2-hydroxybutanoate + CO2 (R08648, EC 2.2.1.6). Catalysed by acetolactate synthase I/II/III large subunit: LK03_00430, LK03_02435, LK03_20530; acetolactate synthase I/III small subunit: ilvH.
Step 7: (S)-2-Aceto-2-hydroxybutanoate <=> (R)-3-Hydroxy-3-methyl-2-oxopentanoate (R05069, EC 1.1.1.86). Catalysed by ketol-acid reductoisomerase: LK03_02425.
Step 8: (R)-3-Hydroxy-3-methyl-2-oxopentanoate => (R)-2,3-Dihydroxy-3-methylpentanoate. (R)-2,3-Dihydroxy-3-methylpentanoate + NADP+ <=> (R)-3-Hydroxy-3-methyl-2-oxopentanoate + NADPH + H+ (R05068, EC 1.1.1.86). Catalysed by ketol-acid reductoisomerase: LK03_02425.
Step 9: (R)-2,3-Dihydroxy-3-methylpentanoate => (S)-3-Methyl-2-oxopentanoic acid. (R)-2,3-Dihydroxy-3-methylpentanoate <=> (S)-3-Methyl-2-oxopentanoic acid + H2O (R05070, EC 4.2.1.9). Catalysed by dihydroxy-acid dehydratase: LK03_04540.
Step 10: (S)-3-Methyl-2-oxopentanoic acid <=> L-Isoleucine. L-Isoleucine + 2-Oxoglutarate <=> (S)-3-Methyl-2-oxopentanoic acid + L-Glutamate (R02199, EC 2.6.1.42). Catalysed by branched-chain amino acid aminotransferase: LK03_16605.

Citrate cycle, first carbon oxidation, oxaloacetate => 2-oxoglutarate (module M00010, complete in this genome)
Step 1: Oxaloacetate + Acetyl-CoA => Citrate. Citrate + CoA <=> Acetyl-CoA + H2O + Oxaloacetate (R00351, EC 2.3.3.1, 2.3.3.5). Catalysed by citrate synthase: gltA (LK03_14045); 2-methylcitrate synthase: LK03_13675.
Step 2: Citrate => Isocitrate. Citrate <=> cis-Aconitate + H2O (R01325, EC 4.2.1.3). Catalysed by aconitate hydratase: LK03_20325; aconitate hydratase 2 / 2-methylisocitrate dehydratase: LK03_19895. Then: Isocitrate <=> cis-Aconitate + H2O (R01900, EC 4.2.1.3). Catalysed by aconitate hydratase: LK03_20325; aconitate hydratase 2 / 2-methylisocitrate dehydratase: LK03_19895. Alternatively: Citrate <=> Isocitrate (R01324, EC 4.2.1.3). Catalysed by aconitate hydratase: LK03_20325; aconitate hydratase 2 / 2-methylisocitrate dehydratase: LK03_19895.
Step 3: Isocitrate => 2-Oxoglutarate. Isocitrate + NADP+ <=> Oxalosuccinate + NADPH + H+ (R01899, EC 1.1.1.42). Catalysed by isocitrate dehydrogenase: LK03_19630. Then: Oxalosuccinate <=> 2-Oxoglutarate + CO2 (R00268, EC 1.1.1.42). Catalysed by isocitrate dehydrogenase: LK03_19630. Alternatively: Isocitrate + NADP+ <=> 2-Oxoglutarate + CO2 + NADPH + H+ (R00267, EC 1.1.1.42). Catalysed by isocitrate dehydrogenase: LK03_19630.

Leucine biosynthesis, 2-oxoisovalerate => 2-oxoisocaproate (module M00432, complete in this genome)
Step 1: 3-Methyl-2-oxobutanoic acid + Acetyl-CoA => alpha-Isopropylmalate. alpha-Isopropylmalate + CoA <=> Acetyl-CoA + 3-Methyl-2-oxobutanoic acid + H2O (R01213, EC 2.3.3.13). Catalysed by 2-isopropylmalate synthase: LK03_10420.
Step 2: alpha-Isopropylmalate => (2R,3S)-3-Isopropylmalate. alpha-Isopropylmalate <=> 2-Isopropylmaleate + H2O (R03968, EC 4.2.1.33). Catalysed by 3-isopropylmalate/(R)-2-methylmalate dehydratase large subunit: LK03_20785; 3-isopropylmalate/(R)-2-methylmalate dehydratase small subunit: LK03_20780. Then: (2R,3S)-3-Isopropylmalate <=> 2-Isopropylmaleate + H2O (R04001, EC 4.2.1.33). Catalysed by 3-isopropylmalate/(R)-2-methylmalate dehydratase large subunit: LK03_20785; 3-isopropylmalate/(R)-2-methylmalate dehydratase small subunit: LK03_20780.
Step 3: (2R,3S)-3-Isopropylmalate => 4-Methyl-2-oxopentanoate. (2R,3S)-3-Isopropylmalate + NAD+ <=> (2S)-2-Isopropyl-3-oxosuccinate + NADH + H+ (R04426, EC 1.1.1.85). Catalysed by 3-isopropylmalate dehydrogenase: LK03_20770. Then: 4-Methyl-2-oxopentanoate + CO2 <=> (2S)-2-Isopropyl-3-oxosuccinate (R01652). Non-enzymatic.

Ornithine biosynthesis, glutamate => ornithine (module M00028, partly present)
Step 1: L-Glutamate => N-Acetyl-L-glutamate. Acetyl-CoA + L-Glutamate <=> CoA + N-Acetyl-L-glutamate (R00259, EC 2.3.1.1). Catalysed by glutamate N-acetyltransferase / amino-acid N-acetyltransferase: argJ (LK03_10140); amino-acid N-acetyltransferase: LK03_07000.
Step 2: N-Acetyl-L-glutamate => N-Acetyl-L-glutamate 5-phosphate. ATP + N-Acetyl-L-glutamate <=> ADP + N-Acetyl-L-glutamate 5-phosphate (R02649, EC 2.7.2.8). Catalysed by acetylglutamate kinase: LK03_05525.
Step 3: N-Acetyl-L-glutamate 5-phosphate => N-Acetyl-L-glutamate 5-semialdehyde. N-Acetyl-L-glutamate 5-semialdehyde + Orthophosphate + NADP+ <=> N-Acetyl-L-glutamate 5-phosphate + NADPH + H+ (R03443, EC 1.2.1.38). Catalysed by N-acetyl-gamma-glutamyl-phosphate reductase: LK03_07610, LK03_11380.
Step 4: N-Acetyl-L-glutamate 5-semialdehyde => N-Acetylornithine. Reaction R02283.
Step 5: N-Acetylornithine => L-Ornithine. N-Acetylornithine + H2O <=> Acetate + L-Ornithine (R00669, EC 3.5.1.16). Catalysed by acetylornithine deacetylase: LK03_00260, LK03_06995. Alternatively: N-Acetylornithine + L-Glutamate <=> L-Ornithine + N-Acetyl-L-glutamate (R02282, EC 2.3.1.35). Catalysed by glutamate N-acetyltransferase / amino-acid N-acetyltransferase: argJ.

Ectoine biosynthesis, aspartate => ectoine (module M00033, partly present)
Step 1: L-Aspartate => 4-Phospho-L-aspartate. ATP + L-Aspartate <=> ADP + 4-Phospho-L-aspartate (R00480, EC 2.7.2.4). Catalysed by aspartate kinase: LK03_12270.
Step 2: 4-Phospho-L-aspartate => L-Aspartate 4-semialdehyde. L-Aspartate 4-semialdehyde + Orthophosphate + NADP+ <=> 4-Phospho-L-aspartate + NADPH + H+ (R02291, EC 1.2.1.11). Catalysed by aspartate-semialdehyde dehydrogenase: LK03_20765.
Step 3: L-Aspartate 4-semialdehyde => L-2,4-Diaminobutanoate. L-Glutamate + L-Aspartate 4-semialdehyde <=> 2-Oxoglutarate + L-2,4-Diaminobutanoate (R06977, EC 2.6.1.76). Catalysed by diaminobutyrate-2-oxoglutarate transaminase: LK03_13045.
Step 4: L-2,4-Diaminobutanoate => N(gamma)-Acetyldiaminobutyrate. Reaction R06978.
Step 5: N(gamma)-Acetyldiaminobutyrate => Ectoine. Reaction R06979.

Isoleucine biosynthesis, pyruvate => 2-oxobutanoate (module M00535, partly present)
Step 1: Pyruvate => (R)-2-Methylmalate. Reaction R07399.
Step 2: (R)-2-Methylmalate => 2-Methylmaleate. (R)-2-Methylmalate <=> 2-Methylmaleate + H2O (R03896, EC 4.2.1.35). Catalysed by 3-isopropylmalate/(R)-2-methylmalate dehydratase large subunit: LK03_20785; 3-isopropylmalate/(R)-2-methylmalate dehydratase small subunit: LK03_20780.
Step 3: 2-Methylmaleate => D-erythro-3-Methylmalate. 2-Methylmaleate + H2O <=> D-erythro-3-Methylmalate (R03898, EC 4.2.1.35). Catalysed by 3-isopropylmalate/(R)-2-methylmalate dehydratase large subunit: LK03_20785; 3-isopropylmalate/(R)-2-methylmalate dehydratase small subunit: LK03_20780.
Step 4: D-erythro-3-Methylmalate => 2-Oxobutanoate. 2-Oxobutanoate + CO2 + NADH + H+ <=> D-erythro-3-Methylmalate + NAD+ (R00994, EC 1.1.1.85). Catalysed by 3-isopropylmalate dehydrogenase: LK03_20770.

Further reactions
  2-Oxoglutarate <=> L-Glutamate. L-Alanine + 2-Oxoglutarate <=> Pyruvate + L-Glutamate (R00258, EC 2.6.1.2). Catalysed by alanine-synthesizing transaminase: LK03_21175.
  2-Oxoglutarate => Succinyl-CoA. 2-Oxoglutarate + CoA + NAD+ <=> Succinyl-CoA + CO2 + NADH + H+ (R08549, EC 1.2.1.105). Catalysed by 2-oxoglutarate dehydrogenase E1 component: LK03_14070; dihydrolipoyl dehydrogenase: LK03_12385, LK03_14080; 2-oxoglutarate dehydrogenase E2 component (dihydrolipoamide succinyltransferase): LK03_14075.
  2-Oxoadipate => Glutaryl-CoA. 2-Oxoadipate + CoA + NAD+ <=> Glutaryl-CoA + CO2 + NADH + H+ (R01933, EC 1.2.1.-). Catalysed by dihydrolipoyl dehydrogenase: LK03_12385, LK03_14080; 2-oxoglutarate dehydrogenase E2 component (dihydrolipoamide succinyltransferase): LK03_14075.
  Pyruvate => Acetyl-CoA. Pyruvate + CoA + NAD+ <=> Acetyl-CoA + CO2 + NADH + H+ (R00209, EC 1.2.1.104). Catalysed by pyruvate dehydrogenase E1 component: aceE (LK03_04030); dihydrolipoyl dehydrogenase: LK03_12385, LK03_14080; pyruvate dehydrogenase E2 component (dihydrolipoyllysine-residue acetyltransferase): LK03_04035.
  3-Methyl-2-oxobutanoic acid => 2-Methylpropanoyl-CoA. 3-Methyl-2-oxobutanoic acid + CoA + NAD+ <=> 2-Methylpropanoyl-CoA + CO2 + NADH + H+ (R01210, EC 1.2.1.25). Catalysed by 2-oxoisovalerate dehydrogenase E1 component subunit alpha: LK03_12400; 2-oxoisovalerate dehydrogenase E1 component subunit beta: LK03_12395; dihydrolipoyl dehydrogenase: LK03_12385, LK03_14080; 2-oxoisovalerate dehydrogenase E2 component (dihydrolipoyl transacylase): LK03_12390.
  2-Oxobutanoate <=> (S)-2-Aminobutanoate. (S)-2-Aminobutanoate + 2-Oxoglutarate <=> 2-Oxobutanoate + L-Glutamate (R10991, EC 2.6.1.42). Catalysed by branched-chain amino acid aminotransferase: LK03_16605.
  (S)-3-Methyl-2-oxopentanoic acid => (S)-2-Methylbutanoyl-CoA. (S)-3-Methyl-2-oxopentanoic acid + CoA + NAD+ <=> (S)-2-Methylbutanoyl-CoA + CO2 + NADH + H+ (R03171, EC 1.2.1.25). Catalysed by 2-oxoisovalerate dehydrogenase E1 component subunit alpha: LK03_12400; 2-oxoisovalerate dehydrogenase E1 component subunit beta: LK03_12395; dihydrolipoyl dehydrogenase: LK03_12385, LK03_14080; 2-oxoisovalerate dehydrogenase E2 component (dihydrolipoyl transacylase): LK03_12390.
  alpha-Isopropylmalate => (2R,3S)-3-Isopropylmalate. (2R,3S)-3-Isopropylmalate <=> alpha-Isopropylmalate (R10170, EC 4.2.1.33). Catalysed by 3-isopropylmalate/(R)-2-methylmalate dehydratase large subunit: LK03_20785; 3-isopropylmalate/(R)-2-methylmalate dehydratase small subunit: LK03_20780.
  (2R,3S)-3-Isopropylmalate => 4-Methyl-2-oxopentanoate. (2R,3S)-3-Isopropylmalate + NAD+ <=> 4-Methyl-2-oxopentanoate + CO2 + NADH + H+ (R10052, EC 1.1.1.85). Catalysed by 3-isopropylmalate dehydrogenase: LK03_20770.
  4-Methyl-2-oxopentanoate <=> L-Leucine. L-Leucine + 2-Oxoglutarate <=> 4-Methyl-2-oxopentanoate + L-Glutamate (R01090, EC 2.6.1.42). Catalysed by branched-chain amino acid aminotransferase: LK03_16605.
  4-Methyl-2-oxopentanoate => 3-Methylbutanoyl-CoA. 4-Methyl-2-oxopentanoate + CoA + NAD+ <=> 3-Methylbutanoyl-CoA + CO2 + NADH + H+ (R01651, EC 1.2.1.25). Catalysed by 2-oxoisovalerate dehydrogenase E1 component subunit alpha: LK03_12400; 2-oxoisovalerate dehydrogenase E1 component subunit beta: LK03_12395; dihydrolipoyl dehydrogenase: LK03_12385, LK03_14080; 2-oxoisovalerate dehydrogenase E2 component (dihydrolipoyl transacylase): LK03_12390.
  2-(2'-Methylthio)ethylmalic acid <=> 3-(2'-Methylthio)ethylmalic acid (R08620, EC 4.2.1.170). Catalysed by 3-isopropylmalate/(R)-2-methylmalate dehydratase large subunit: LK03_20785.
  Links 2-Oxo-5-methylthiopentanoic acid and Homomethionine. 2-Oxo-5-methylthiopentanoic acid + L-Amino acid <=> Homomethionine + 2-Oxo acid (R08622, EC 2.6.1.-). Catalysed by branched-chain amino acid aminotransferase: LK03_16605.
  2-(3'-Methylthio)propylmalic acid <=> 3-(3'-Methylthio)propylmalic acid (R08624, EC 4.2.1.170). Catalysed by 3-isopropylmalate/(R)-2-methylmalate dehydratase large subunit: LK03_20785.
  Links 2-Oxo-6-methylthiohexanoic acid and Dihomomethionine. 2-Oxo-6-methylthiohexanoic acid + L-Amino acid <=> Dihomomethionine + 2-Oxo acid (R08626, EC 2.6.1.-). Catalysed by branched-chain amino acid aminotransferase: LK03_16605.
  2-(4'-Methylthio)butylmalic acid <=> 3-(4'-Methylthio)butylmalic acid (R08628, EC 4.2.1.170). Catalysed by 3-isopropylmalate/(R)-2-methylmalate dehydratase large subunit: LK03_20785.
  2-(5'-Methylthio)pentylmalic acid <=> 3-(5'-Methylthio)pentylmalic acid (R08634, EC 4.2.1.170). Catalysed by 3-isopropylmalate/(R)-2-methylmalate dehydratase large subunit: LK03_20785.
  2-(6'-Methylthio)hexylmalic acid <=> 3-(6'-Methylthio)hexylmalic acid (R08641, EC 4.2.1.170). Catalysed by 3-isopropylmalate/(R)-2-methylmalate dehydratase large subunit: LK03_20785.
  2-(7'-Methylthio)heptylmalic acid <=> 3-(7'-Methylthio)heptylmalic acid (R08645, EC 4.2.1.170). Catalysed by 3-isopropylmalate/(R)-2-methylmalate dehydratase large subunit: LK03_20785.

Modules complete in this genome
  Valine/isoleucine biosynthesis, pyruvate => valine / 2-oxobutanoate => isoleucine (M00019)
  Citrate cycle, first carbon oxidation, oxaloacetate => 2-oxoglutarate (M00010)
  Citrate cycle, second carbon oxidation, 2-oxoglutarate => oxaloacetate (M00011)
  Leucine biosynthesis, 2-oxoisovalerate => 2-oxoisocaproate (M00432)
  Pyruvate oxidation, pyruvate => acetyl-CoA (M00307)

Related pathways
  Citrate cycle (TCA cycle); Arginine biosynthesis; Alanine, aspartate and glutamate metabolism; Glycine, serine and threonine metabolism; Cysteine and methionine metabolism; Valine, leucine and isoleucine biosynthesis; Lysine biosynthesis; Lysine degradation; Pyruvate metabolism; Propanoate metabolism; Methane metabolism
